Rhodopseudomonas palustris CGA009 (ModelSEED/ProjectNotebooks): Glycine, serine and threonine metabolism
Organism: Rhodopseudomonas palustris CGA009
23 reactions and 26 genes.
The model file names no subsystems; reactions are grouped by the subsystem or pathway that their identifiers have in BiGG, VMH, KEGG or MetaCyc, so a group may be only a fragment of its pathway.

1. 3-Phosphoserine:2-oxoglutarate aminotransferase (rxn02914), EC 2.6.1.52
   2-Oxoglutarate + phosphoserine <-> 3-Phosphonooxypyruvate + L-Glutamate  (cytosol)
   Genes: peg_4288

2. 3-Phospho-D-glycerate:NAD+ 2-oxidoreductase (rxn01101), EC 1.1.1.95
   3-Phosphoglycerate + NAD <-> 3-Phosphonooxypyruvate + NADH + H+  (cytosol)
   Genes: peg_464 or peg_3253 or peg_4287 or peg_2959

3. ATP:L-aspartate 4-phosphotransferase (rxn00337), EC 2.7.2.4
   ATP + L-Aspartate + H+ <-> 4-Phospho-L-aspartate + ADP  (cytosol)
   Genes: peg_601

4. L-Aspartate-4-semialdehyde:NADP+ oxidoreductase (phosphorylating) (rxn01643), EC 1.2.1.11
   NADPH + 4-Phospho-L-aspartate -> L-Aspartate4-semialdehyde + Phosphate + NADP  (cytosol)
   Genes: peg_227

5. L-Homoserine:NAD+ oxidoreductase (rxn01301), EC 1.1.1.3
   L-Homoserine + NAD <-> L-Aspartate4-semialdehyde + NADH + H+  (cytosol)
   Genes: peg_2489

6. L-Homoserine:NADP+ oxidoreductase (rxn01302), EC 1.1.1.3
   L-Homoserine + NADP <-> L-Aspartate4-semialdehyde + NADPH + H+  (cytosol)
   Genes: peg_2489

7. L-Cystathionine Lysteine-lyase (deaminating) (rxn00742), EC 4.4.1.1
   Cystathionine + H2O -> 2-Oxobutyrate + L-Cysteine + NH3  (cytosol)
   Genes: peg_2345

8. p-cumic alcohol:NAD+ oxidoreductase (rxn01867), EC 1.2.1.8
   NAD + H2O + Betaine aldehyde <-> NADH + BET + 2 H+  (cytosol)
   Genes: peg_112

9. p-Cumic alcohol:NADP+ oxidoreductase (rxn01868), EC 1.2.1.8
   H2O + NADP + Betaine aldehyde <-> NADPH + BET + 2 H+  (cytosol)
   Genes: peg_112

10. D-Glycerate:NADP+ 2-oxidoreductase (rxn01011), EC 1.1.1.26, 1.1.1.29, 1.1.1.81
   NAD + Glycerate <-> NADH + H+ + Hydroxypyruvate  (cytosol)
   Genes: peg_419

11. D-Glycerate:NADP+ 2-oxidoreductase (rxn01013), EC 1.1.1.79, 1.1.1.81
   NADP + Glycerate <-> NADPH + H+ + Hydroxypyruvate  (cytosol)
   Genes: peg_419

12. Succinyl-CoA:glycine C-succinyl-transferase(decarboxylating) (rxn00599), EC 2.3.1.37
   Glycine + Succinyl-CoA + H+ -> CoA + CO2 + 5-Aminolevulinate  (cytosol)
   Genes: peg_1544 or peg_851

13. L-O-Phosphoserine phosphohydrolase (rxn00420), EC 3.1.3.3
   H2O + phosphoserine -> Phosphate + H+ + L-Serine  (cytosol)
   Genes: peg_2017

14. 5,10-Methylenetetrahydrofolate:glycine hydroxymethyltransferase (rxn00692), EC 2.1.2.1
   5-10-Methylenetetrahydrofolate + Glycine + H2O <-> Tetrahydrofolate + L-Serine  (cytosol)
   Genes: peg_2782 or peg_2710

15. L-Serine hydro-lyase (adding indoleglycerol-phosphate) (rxn01964), EC 4.2.1.20
   Indoleglycerol phosphate + L-Serine <-> L-Tryptophan + H2O + Glyceraldehyde3-phosphate  (cytosol)
   Genes: peg_69 and peg_70

16. S-aminomethyldihydrolipoylprotein:(6S)-tetrahydrofolate (rxn06600), EC 2.1.2.10
   Tetrahydrofolate + S-Aminomethyldihydrolipoylprotein -> 5-10-Methylenetetrahydrofolate + Dihydrolipolprotein + NH3  (cytosol)
   Genes: peg_3829 and peg_3828

17. dihydrolipoylprotein:NAD+ oxidoreductase (rxn06493), EC 1.8.1.4
   Dihydrolipolprotein + NAD <-> NADH + H+ + Lipoylprotein  (cytosol)
   Genes: peg_3830 and peg_3829

18. glycine:lipoylprotein oxidoreductase (decarboxylating and (rxn06377), EC 1.4.4.2
   Glycine + H+ + Lipoylprotein -> CO2 + S-Aminomethyldihydrolipoylprotein  (cytosol)
   Genes: peg_3830

19. ATP:L-homoserine O-phosphotransferase (rxn01300), EC 2.7.1.39
   ATP + L-Homoserine <-> ADP + O-Phospho-L-homoserine  (cytosol)
   Genes: peg_4249

20. O-Phospho-L-homoserine phospho-lyase (adding water) (rxn01069), EC 4.2.3.1, 4.2.99.2
   H2O + O-Phospho-L-homoserine -> Phosphate + L-Threonine + H+  (cytosol)
   Genes: peg_836

21. L-threonine ammonia-lyase (rxn00737), EC 4.3.1.19
   L-Threonine -> 2-Oxobutyrate + NH3  (cytosol)
   Genes: peg_3947

22. Aminoacetic acid:oxygen oxidoreductase (deaminating) (rxn00269), EC 1.4.3.19, 1.4.3.2, 1.4.3.3
   O2 + Glycine + H2O -> Glyoxalate + H2O2 + NH3  (cytosol)
   Genes: peg_3554

23. ATP:(R)-glycerate 3-phosphotransferase (rxn01102), EC 2.7.1.31
   ATP + Glycerate <-> 3-Phosphoglycerate + ADP  (cytosol)
   Genes: peg_1786

Genes: peg_3830, peg_3829, peg_4288, peg_3947, peg_227, peg_601, peg_2345, peg_112, peg_419, peg_1544, peg_851, peg_836, peg_2017, peg_2782, peg_2710, peg_4249, peg_2489, peg_69, peg_70, peg_3554, peg_1786, peg_464, peg_3253, peg_4287, peg_2959, peg_3828